One subsystem of AGORA2 Enterococcus faecalis B2687, a genome-scale metabolic model of Enterococcus faecalis B2687, version 2.01: 4 reactions and 4 genes.

- L-cysteinylglycine + Water → L-cysteine + Glycine in the cytosol. Alanyl Aminopeptidase (Cys-Gly) (EC 3.4.11.1, 3.4.11.2, 3.4.11.23, 3.4.13.-, 3.4.13.18), encoded by SOK_RS17320 or SOK_RS11340.
- ATP + L-cysteine + L-glutamate → ADP + gamma-L-Glutamyl-L-cysteine + proton + hydrogenphosphate in the cytosol. Gamma-Glutamylcysteine Synthetase (EC 6.3.2.2), encoded by SOK_RS04705.
- ATP + gamma-L-Glutamyl-L-cysteine + Glycine → ADP + Reduced glutathione + proton + hydrogenphosphate in the cytosol. Glutathione Synthetase (EC 6.3.2.3), encoded by SOK_RS04705.
- 2 Reduced glutathione + Nicotinamide adenine dinucleotide phosphate ⇌ Oxidized glutathione + proton + Nicotinamide adenine dinucleotide phosphate - reduced in the cytosol. glutathione disulfide reductase (EC 1.8.1.7), encoded by SOK_RS05510.

Genes: SOK_RS17320, SOK_RS11340, SOK_RS04705, SOK_RS05510

Subsystem: Glutathione metabolism